One subsystem of 1234_or_mb1_mdr_rdr_dp_mb2_lib_bz_fix (JorgeAEP/JorgeEspejel_MasterThesis), a genome-scale metabolic model of an organism or community that the file does not name: 6 reactions and 15 genes.
The model file names no subsystems; reactions are grouped by the subsystem or pathway that their identifiers have in BiGG, VMH, KEGG or MetaCyc, so a group may be only a fragment of its pathway.

1. Aminoacetone:oxygen oxidoreductase(deaminating)(flavin-containing), EC 1.4.3.21, 1.4.3.4, 1.4.3.6
   Aminoacetone + H2O + O2 → Hydrogen peroxide + Methylglyoxal + Ammonium  (cytosol)
   Rhea 28186, 28187; KEGG R02529; MetaNetX MNXR95149

2. Aldose reductase (methylglyoxal), EC 1.1.1.-
   H+ + Methylglyoxal + NADPH → Acetol cytosol + NADP+  (cytosol)
   Genes: ECPGAH_00183 or ECPGAH_00309 or ECPGAH_00596 or ECPGAH_00597 or ECPGAH_00671 or ECPGAH_02096 or ECPGAH_03031 or ECPGAH_03726 or ECPGAH_03830 or ECPGAH_05567
   Rhea 27986, 27987; KEGG R02528; MetaNetX MNXR95788

3. D-Lactaldehyde:NAD+ 1-oxidoreductase, EC 1.1.1.78, 1.1.1.79
   H+ + Methylglyoxal + NADH → D-Lactaldehyde + NAD+  (cytosol)
   Genes: ECPGAH_04788
   Rhea 24528, 24529; KEGG R02527; MetaNetX MNXR101008

4. Lacaldehyde reductase (R-propane-1,2-diol forming), EC 1.1.1.77
   H+ + D-Lactaldehyde + NADH ⇌ (R)-Propane-1,2-diol + NAD+  (cytosol)
   Rhea 23872, 23873; KEGG R03080; MetaNetX MNXR95713

5. Hydroxyacylglutathione hydrolase, EC 3.1.2.6
   H2O + (R)-S-Lactoylglutathione → Reduced glutathione + H+ + D-Lactate  (cytosol)
   Genes: ECPGAH_02220 or ECPGAH_05644
   Rhea 25245, 25246; KEGG R01736; MetaNetX MNXR100353

6. Methylglyoxal synthase, EC 4.2.3.3
   Dihydroxyacetone phosphate → Methylglyoxal + Phosphate  (cytosol)
   Genes: ECPGAH_00426 or ECPGAH_01449 (can also be spontaneous)
   Rhea 17937, 17938; KEGG R01016; MetaNetX MNXR101551

Subsystem: Methylglyoxal Metabolism